beta-Lactam resistance - Enterobacter sp. PGRG2
KEGG pathway enj01501
Organism: Enterobacter sp. PGRG2 (Prokaryotes > Bacteria > Enterobacteria > Enterobacter)
Genes are placed on KEGG's reference pathway by orthology. The organism may not use every step.
Class: Human Diseases > Drug resistance: antimicrobial

[Interactions and regulation (reference wiring, genes placed by orthology)]
- QRD42_12370 [ompF] activates beta-Lactam antibiotics.
- beta-Lactam antibiotics inhibits mrcA, mrdA, ftsI and the complex of acrB/QRD42_00005 [adeB] + acrA/QRD42_00010 [adeA] + tolC/QRD42_15110 [oprM].
- beta-Lactam antibiotics indirectly activates ampG and oppA group (oppA, oppB, oppC, oppF, QRD42_12550 [oppA], QRD42_15210 [oppA], QRD42_15525 [oppD]).
- oppA group indirectly activates nagZ.
- ampG indirectly activates nagZ.
- QRD42_18095 [ompC] activates beta-Lactam antibiotics.
- bla inhibits beta-Lactam antibiotics.

[Genes]
- QRD42_12370: porin [K09476]
- QRD42_18095: porin OmpC [K09475]
- ampG (QRD42_09605): (GenBank) muropeptide MFS transporter AmpG [K08218]
- nagZ (QRD42_13040): (GenBank) beta-N-acetylhexosaminidase [K01207; EC 3.2.1.52]
- QRD42_12550: ABC transporter substrate-binding protein [K15580]
- QRD42_15210: ABC transporter substrate-binding protein [K15580]
- oppA (QRD42_15540): (GenBank) oligopeptide ABC transporter substrate-binding protein OppA [K15580]
- oppB (QRD42_15535): (GenBank) oligopeptide ABC transporter permease OppB [K15581]
- oppC (QRD42_15530): (GenBank) oligopeptide ABC transporter permease OppC [K15582]
- QRD42_15525: ABC transporter ATP-binding protein [K15583]
- oppF (QRD42_15520): (GenBank) murein tripeptide/oligopeptide ABC transporter ATP-binding protein OppF [K10823]
- bla (QRD42_17555): (GenBank) class A beta-lactamase [K17836; EC 3.5.2.6]
- acrA (QRD42_09815): (GenBank) multidrug efflux RND transporter periplasmic adaptor subunit AcrA [K03585]
- acrB (QRD42_09810): (GenBank) multidrug efflux RND transporter permease subunit AcrB [K18138]
- QRD42_15110: efflux transporter outer membrane subunit [K18139]
- QRD42_00010: efflux RND transporter periplasmic adaptor subunit [K18145]
- QRD42_00005: efflux RND transporter permease subunit [K18146]
- tolC (QRD42_01780): (GenBank) outer membrane channel protein TolC [K12340]
- mrcA (QRD42_03480): (GenBank) peptidoglycan glycosyltransferase/peptidoglycan DD-transpeptidase MrcA [K05366; EC 2.4.99.28, 3.4.16.4]
- mrdA (QRD42_10680): (GenBank) peptidoglycan DD-transpeptidase MrdA [K05515; EC 3.4.16.4]
- ftsI (QRD42_08335): (GenBank) peptidoglycan glycosyltransferase FtsI [K03587; EC 3.4.16.4]
- ftsI (QRD42_16110): (GenBank) peptidoglycan glycosyltransferase FtsI [K03587; EC 3.4.16.4]
